Glycerophospholipid metabolism in Roseburia intestinalis (metagenomic species pangenome msp_0017)
Subsystem of Gut microbiome atlas model msp_0017, a genome-scale metabolic model of Roseburia intestinalis (metagenomic species pangenome msp_0017). It holds 15 reactions.
The model file names no subsystems; reactions are grouped by the subsystem or pathway that their identifiers have in BiGG, VMH, KEGG or MetaCyc, so a group may be only a fragment of its pathway.

1. sn-Glycero-3-phosphocholine glycerophosphohydrolase (rxn00758), EC 3.1.4.2, 3.1.4.46
   H2O + Glycerophosphocholine -> Glycerol-3-phosphate + Choline  (cytosol)

2. sn-Glycerol-3-phosphate:(acceptor) 2-oxidoreductase (rxn00616), EC 1.1.99.5
   FAD + Glycerol-3-phosphate <-> Glycerone-phosphate + FADH2  (cytosol)

3. sn-Glycerol-3-phosphate:NAD+ 2-oxidoreductase (rxn00611), EC 1.1.1.8, 1.1.1.94, 1.1.1.261
   NADH + H+ + Glycerone-phosphate -> NAD + Glycerol-3-phosphate  (cytosol)

4. CTP:sn-glycerol-3-phosphate cytidylyltransferase (rxn00621), EC 2.7.7.39
   CTP + Glycerol-3-phosphate <-> PPi + CDPglycerol  (cytosol)

5. CDPdiacylglycerol:sn-glycerol-3-phosphate 3-phosphatidyltransferase (rxn06045), EC 2.7.8.5
   Glycerol-3-phosphate + CDP-diacylglycerol -> CMP + Phosphatidylglycerophosphate  (cytosol)

6. Phosphatidylglycerophosphate phosphohydrolase (rxn06080), EC 3.1.3.27
   H2O + Phosphatidylglycerophosphate -> Phosphate + H+ + Phosphatidylglycerol  (cytosol)

7. rxn06081, EC 2.7.8.-
   CDP-diacylglycerol + Phosphatidylglycerol -> CMP + Cardiolipin  (cytosol)

8. cardiolipin synthase (rxn07267), EC 2.7.8.-
   2 Phosphatidylglycerol <-> Glycerol + Cardiolipin  (cytosol)

9. sn-Glycerol-3-phosphate:NADP+ 2-oxidoreductase (rxn00612), EC 1.1.1.261, 1.1.1.94
   NADPH + H+ + Glycerone-phosphate -> NADP + Glycerol-3-phosphate  (cytosol)

10. sn-Glycero-3-phosphoethanolamine glycerophosphohydrolase (rxn01073), EC 3.1.4.2, 3.1.4.46
   H2O + Glycerophosphoethanolamine -> Glycerol-3-phosphate + Aminoethanol  (cytosol)

11. ATP:ethanolamine O-phosphotransferase (rxn01071), EC 2.7.1.82
   ATP + Aminoethanol -> ADP + Phosphoethanolamine  (cytosol)

12. CTP:choline-phosphate cytidylyltransferase (rxn01380), EC 2.7.7.15
   CTP + Phosphocholine <-> PPi + CDPcholine  (cytosol)

13. Phosphatidylcholine phosphatidohydrolase (rxn05963), EC 3.1.4.4
   H2O + Lecithin -> Choline + 1,2-diacyl-sn-glycerol 3-phosphate  (cytosol)

14. CTP:phosphatidate cytidyltransferase (rxn06043), EC 2.7.7.41
   CTP + 1,2-diacyl-sn-glycerol 3-phosphate <-> PPi + CDP-diacylglycerol  (cytosol)

15. Phosphatidylethanolamine phosphatidohydrolase (rxn06086), EC 3.1.4.4
   H2O + H+ + Phosphatidylethanolamine -> Aminoethanol + 1,2-diacyl-sn-glycerol 3-phosphate  (cytosol)